Pentose and glucuronate interconversions in Thiocystis violascens (strain ATCC 17096 / DSM 198 / 6111)
Subsystem of Path2Models BMID000000142842, a genome-scale metabolic model of Thiocystis violascens (strain ATCC 17096 / DSM 198 / 6111). It holds 3 reactions and 3 genes.
The model assigns no subsystems; reactions are grouped by the KEGG pathway of their KEGG reaction, so a group may be only a fragment of its pathway. Arrows are two-way because the pipeline did not curate directions.

reaction | equation | compartment | EC | gene rule | PMID
MNXR4653_i: D-Ribulose-5-phosphate 3-epimerase | D-xylulose 5-phosphate(2-) <-> D-ribulose 5-phosphate(2-) | intracellular | 5.1.3.1 | Thivi_3477 | -
MNXR37123_i: UTP:alpha-D-glucose-1-phosphate uridylyltransferase | H(+) + diphosphate(3-) + UDP-D-glucose(2-) <-> H(+) + UTP (3-) + alpha-D-glucose 1-phosphate(2-) | intracellular | 2.7.7.9 | Thivi_0536 | -
MNXR24865_i: UDP-glucose:NAD+ 6-oxidoreductase | H2O + UDP-D-glucose(2-) + 2 NAD(+) <-> 3 H(+) + 2 NADH(2-) + UDP-alpha-D-glucuronate(3-) | intracellular | 1.1.1.22 | Thivi_4182 | -

Genes: Thivi_3477, Thivi_0536, Thivi_4182